SRR9220442.asm1 (Gibbons-Lab/2021_microbiome_course_data): Threonine and Lysine Metabolism
Organism: an organism or community that the file does not name
16 reactions and 20 genes.
The model file names no subsystems; reactions are grouped by the subsystem or pathway that their identifiers have in BiGG, VMH, KEGG or MetaCyc, so a group may be only a fragment of its pathway.

1. Aspartate kinase (ASPK), EC 2.7.2.4
   L-Aspartate + ATP <=> 4-Phospho-L-aspartate + ADP  (cytosol)
   Genes: k141_18_167 or k141_8_59

2. Aspartate-semialdehyde dehydrogenase (ASAD), EC 1.2.1.11
   L-Aspartate 4-semialdehyde + NADP+ + Phosphate <=> 4-Phospho-L-aspartate + H+ + NADPH  (cytosol)
   Genes: k141_18_169

3. L-allo-threonine dehydrogenase (ATHRDHr), EC 1.1.1.381
   L-Allo-threonine + NADP+ <=> L-2-Amino-3-oxobutanoate + H+ + NADPH  (cytosol)

4. Homoserine dehydrogenase (NADPH) (HSDy), EC 1.1.1.3
   L-Homoserine + NADP+ <=> L-Aspartate 4-semialdehyde + H+ + NADPH  (cytosol)
   Genes: k141_14_91 or k141_18_167

5. Dihydrodipicolinate synthase (DHDPS)
   L-Aspartate 4-semialdehyde + Pyruvate => 2,3-Dihydrodipicolinate + 2 H2O + H+  (cytosol)
   Genes: k141_8_80

6. Dihydrodipicolinate reductase (NADPH) (DHDPRy), EC 1.3.1.26
   2,3-Dihydrodipicolinate + H+ + NADPH => NADP+ + 2,3,4,5-Tetrahydrodipicolinate  (cytosol)
   Genes: k141_8_77

7. Tetrahydrodipicolinate succinylase (THDPS), EC 2.3.1.117
   H2O + Succinyl-CoA + 2,3,4,5-Tetrahydrodipicolinate => CoA + N-Succinyl-2-L-amino-6-oxoheptanedioate  (cytosol)
   Genes: k141_18_514

8. Succinyldiaminopimelate transaminase (SDPTA), EC 2.6.1.17
   2-Oxoglutarate + N-Succinyl-LL-2,6-diaminoheptanedioate <=> L-Glutamate + N-Succinyl-2-L-amino-6-oxoheptanedioate  (cytosol)
   Genes: k141_10_13 or k141_11_159 or k141_17_39 or k141_17_515 or k141_18_230

9. Homoserine kinase (HSK), EC 2.7.1.39
   ATP + L-Homoserine => ADP + H+ + O-Phospho-L-homoserine  (cytosol)
   Genes: k141_14_92

10. Threonine synthase (THRS), EC 4.2.3.1
   H2O + O-Phospho-L-homoserine => Phosphate + L-Threonine  (cytosol)
   Genes: k141_17_480

11. Threonine aldolase (THRA), EC 4.1.2.48, 4.1.2.5
   L-Threonine => Acetaldehyde + Glycine  (cytosol)
   Genes: k141_17_479 or k141_17_70

12. Phospho-L-threonine phosphatase (periplasmic) (PTHRpp), EC 3.1.3
   H2O + L-Threonine O-3-phosphate => Phosphate + L-Threonine  (periplasm)
   Genes: k141_9_29

13. Succinyl-diaminopimelate desuccinylase (SDPDS), EC 3.5.1.18
   H2O + N-Succinyl-LL-2,6-diaminoheptanedioate => LL-2,6-Diaminoheptanedioate + Succinate  (cytosol)
   Genes: k141_18_274

14. Diaminopimelate epimerase (DAPE), EC 5.1.1.7
   LL-2,6-Diaminoheptanedioate <=> Meso-2,6-Diaminoheptanedioate  (cytosol)
   Genes: k141_11_206

15. Diaminopimelate decarboxylase (DAPDC), EC 4.1.1.20
   Meso-2,6-Diaminoheptanedioate + H+ => CO2 + L-Lysine  (cytosol)
   Genes: k141_14_90

16. L-allo-Threonine Aldolase (THRA2)
   L-Allo-threonine => Acetaldehyde + Glycine  (cytosol)
   Genes: k141_17_479